One subsystem of 1285.5 (emmamglass/ProbioticsAndWomensHealth), a genome-scale metabolic model of Staphylococcus intermedius: 15 reactions and 18 genes.
The model file names no subsystems; reactions are grouped by the subsystem or pathway that their identifiers have in BiGG, VMH, KEGG or MetaCyc, so a group may be only a fragment of its pathway.
The model names genes by KEGG entries, such as sdp:NCTC12225_00564. These are probably homologs, not this organism's own genes.

reaction | equation | compartment | EC | gene rule | PMID
4-imidazolone-5-propanoate amidohydrolase | 4-Imidazolone-5-propanoate + H2O -> N-Formimino-L-glutamate | cytosol | 3.5.2.7 | sdp:NCTC12225_00564 | -
Imidazole acetaldehyde:NAD+ oxidoreductase | Imidazole acetaldehyde + H2O + NAD <-> 4-Imidazoleacetate + NADH + 2 H+ | cytosol | 1.2.1.3 | ssd:SPSINT_1785 or ssd:SPSINT_1673 or sdp:NCTC12225_00457 | -
Phosphoribosyladenosine Triphosphate:Pyrophosphate Phosphoribosyltransferase | ATP + PRPP -> PPi + H+ + Phosphoribosyl-ATP | cytosol | 2.4.2.17 | ssd:SPSINT_2218 | -
Phosphoribosyl-Atp Pyrophosphatase | Phosphoribosyl-ATP + H2O -> Phosphoribosyl-AMP + PPi + 2 H+ | cytosol | 3.6.1.31 | vff:VITFI_CDS0187 or ssd:SPSINT_2225 | -
1-(5-phospho-D-ribosyl)-AMP 1,6-hydrolase | H2O + Phosphoribosyl-AMP <-> phosphoribosylformiminoaicar-phosphate | cytosol | 3.5.4.19 | vff:VITFI_CDS0187 or ssd:SPSINT_2225 | -
1-(5-Phosphoribosyl)-5-[(5-Phosphoribosylamino)Methylideneamino]Imidazole-4-Carboxamide Ketol-Isomerase | phosphoribosylformiminoaicar-phosphate <-> phosphoribulosylformimino-AICAR-phosphate | cytosol | 5.3.1.16 | sdp:NCTC12225_00295 | -
GLUTAMIDOTRANS-RXN | L-Glutamine + phosphoribulosylformimino-AICAR-phosphate -> L-Glutamate + H+ + D-erythro-imidazol-glycerol-phosphate + AICAR | cytosol | 2.4.2.-, 4.1.3.-, 4.3.2.10 | sdp:NCTC12225_00296 or sdt:SPSE_0244 | -
N-Formimino-L-glutamate formiminohydrolase | L-Glutamate + Formamide -> N-Formimino-L-glutamate + H2O | cytosol | 3.5.3.8 | sdp:NCTC12225_00559 | -
5-Amino-2-oxopentanoate:2-oxoglutarate aminotransferase | L-Glutamate + imidazole acetol-phosphate <-> L-histidinol-phosphate + 2-Oxoglutarate | cytosol | 2.6.1.9 | ssd:SPSINT_2220 or sdt:SPSE_2019 | -
HISTIDPHOS-RXN | H2O + L-histidinol-phosphate -> L-Histidinol + Phosphate | cytosol | 3.1.3.15 | bpj:B2904_orf474 | -
Histidinol dehydrogenase | NAD + L-Histidinol <-> NADH + H+ + L-Histidinal | cytosol | 1.1.1.23 | sdp:NCTC12225_00299 | -
Histidinal dehydrogenase | L-Histidinal + H2O + NAD <-> NADH + 2 H+ + L-Histidine | cytosol | 1.1.1.23 | sdp:NCTC12225_00299 | -
L-Histidine Ammonia-Lyase (Urocanate-Forming) | L-Histidine -> Urocanate + NH3 | cytosol | 4.3.1.3 | sdp:NCTC12225_00009 | -
4,5-Dihydro-4-oxo-5-imidazolepropanoate hydro-lyase | 4-Imidazolone-5-propanoate <-> H2O + Urocanate | cytosol | 4.2.1.49 | sdp:NCTC12225_00563 | -
D-erythro-1-(Imidazol-4-yl)glycerol 3-phosphate hydro-lyase | D-erythro-imidazol-glycerol-phosphate -> imidazole acetol-phosphate + H2O | cytosol | 4.2.1.19 | sdp:NCTC12225_00297 | -

Genes: sdp:NCTC12225_00297, sdp:NCTC12225_00009, sdp:NCTC12225_00295, sdp:NCTC12225_00564, ssd:SPSINT_1785, ssd:SPSINT_1673, sdp:NCTC12225_00457, sdp:NCTC12225_00296, sdt:SPSE_0244, sdp:NCTC12225_00559, vff:VITFI_CDS0187, ssd:SPSINT_2225, ssd:SPSINT_2220, sdt:SPSE_2019, bpj:B2904_orf474, ssd:SPSINT_2218, sdp:NCTC12225_00299, sdp:NCTC12225_00563

Subsystem: Histidine metabolism